# Metabolic pathways - Chloracidobacterium thermophilum (part 4 of 7)
KEGG pathway ctm01100
Organism: Chloracidobacterium thermophilum (Prokaryotes > Bacteria > Acidobacteriota > Chloracidobacterium)
Genes are placed on KEGG's reference pathway by orthology. The organism may not use every step.

## De novo pyrimidine biosynthesis, glutamine (+ PRPP) => UMP (module M00051, partly present)
Step 4: (S)-Dihydroorotate <=> Orotate. (S)-Dihydroorotate + NAD+ <=> Orotate + H+ + NADH (R01869, EC 1.3.1.14). Catalysed by dihydroorotate dehydrogenase electron transfer subunit: Cabther_A0199; dihydroorotate dehydrogenase (NAD+) catalytic subunit: Cabther_B0128.
Step 5: Orotate + 5-Phospho-alpha-D-ribose 1-diphosphate <=> Orotidine 5'-phosphate. Orotidine 5'-phosphate + Diphosphate <=> Orotate + 5-Phospho-alpha-D-ribose 1-diphosphate (R01870, EC 2.4.2.10). Catalysed by orotate phosphoribosyltransferase: Cabther_A1183.
Step 6: Orotidine 5'-phosphate <=> UMP. Orotidine 5'-phosphate <=> UMP + CO2 (R00965, EC 4.1.1.23). Catalysed by orotidine-5'-phosphate decarboxylase: Cabther_A1907.

## Lycopene biosynthesis, geranylgeranyl-PP => lycopene (module M00097, partly present)
Step 1: Geranylgeranyl diphosphate <=> Prephytoene diphosphate. 2 Geranylgeranyl diphosphate <=> Diphosphate + Prephytoene diphosphate (R02065, EC 2.5.1.32). Catalysed by 15-cis-phytoene synthase: Cabther_A1235, Cabther_B0735.
Step 2: Prephytoene diphosphate <=> 15-cis-Phytoene. Prephytoene diphosphate <=> Diphosphate + 15-cis-Phytoene (R04218, EC 2.5.1.32). Catalysed by 15-cis-phytoene synthase: Cabther_A1235, Cabther_B0735.
Step 3: 15-cis-Phytoene <=> 15,9'-dicis-Phytofluene. 15-cis-Phytoene + Plastoquinone <=> 15,9'-dicis-Phytofluene + Plastoquinol (R09653, EC 1.3.5.5). Catalysed by 15-cis-phytoene desaturase: Cabther_A0039, Cabther_A0268, Cabther_A2116.
Step 4: 15,9'-dicis-Phytofluene <=> 9,15,9'-tricis-zeta-Carotene. 15,9'-dicis-Phytofluene + Plastoquinone <=> 9,15,9'-tricis-zeta-Carotene + Plastoquinol (R09654, EC 1.3.5.5). Catalysed by 15-cis-phytoene desaturase: Cabther_A0039, Cabther_A0268, Cabther_A2116.
Step 5: 9,15,9'-tricis-zeta-Carotene <=> 9,9'-dicis-zeta-Carotene. Reaction R09655. No gene is listed for this step.
Step 6: 9,9'-dicis-zeta-Carotene <=> 7,9,9'-tricis-Neurosporene. Reaction R09656. No gene is listed for this step.
Step 7: 7,9,9'-tricis-Neurosporene <=> 7,9,7',9'-tetracis-Lycopene. Reaction R09658. No gene is listed for this step.
Step 8: 7,9,7',9'-tetracis-Lycopene <=> Lycopene (R07512, EC 5.2.1.13). Catalysed by prolycopene isomerase: Cabther_A0090.
Step 9: From the product of step 2: 15-cis-Phytoene <=> all-trans-Phytofluene. Reaction R09692. No gene is listed for this step.
Step 10: all-trans-Phytofluene <=> all-trans-zeta-Carotene. all-trans-Phytofluene + Acceptor <=> all-trans-zeta-Carotene + Reduced acceptor (R04787, EC 1.3.5.5). Catalysed by 15-cis-phytoene desaturase: Cabther_A0039, Cabther_A0268, Cabther_A2116.
Step 11: all-trans-zeta-Carotene <=> all-trans-Neurosporene. Reaction R04798. No gene is listed for this step.
Step 12: all-trans-Neurosporene <=> Lycopene. Reaction R04800. No gene is listed for this step.

## Ubiquinone biosynthesis, prokaryotes, chorismate (+ polyprenyl-PP) => ubiquinol (module M00117, partly present)
Step 1: Chorismate <=> 4-Hydroxybenzoate. Reaction R01302. No gene is listed for this step.
Step 2: 4-Hydroxybenzoate + all-trans-Polyprenyl diphosphate <=> 4-Hydroxy-3-polyprenylbenzoate. all-trans-Polyprenyl diphosphate + 4-Hydroxybenzoate <=> 4-Hydroxy-3-polyprenylbenzoate + Diphosphate (R05000, EC 2.5.1.39). Catalysed by 4-hydroxybenzoate polyprenyltransferase: Cabther_A1179.
Step 3: 4-Hydroxy-3-polyprenylbenzoate <=> 2-Polyprenylphenol. 2-Polyprenylphenol + CO2 <=> 4-Hydroxy-3-polyprenylbenzoate (R04985, EC 4.1.1.98). Catalysed by 4-hydroxy-3-polyprenylbenzoate decarboxylase: Cabther_A1675; flavin prenyltransferase: Cabther_A1714.
Step 4: 2-Polyprenylphenol <=> 2-Polyprenyl-6-hydroxyphenol. Reaction R08768. No gene is listed for this step.
Step 5: 2-Polyprenyl-6-hydroxyphenol <=> 2-Polyprenyl-6-methoxyphenol. 2-Polyprenyl-6-hydroxyphenol + S-Adenosyl-L-methionine <=> 2-Polyprenyl-6-methoxyphenol + S-Adenosyl-L-homocysteine (R08769, EC 2.1.1.222). Catalysed by 2-polyprenyl-6-hydroxyphenyl methylase / 3-demethylubiquinone-9 3-methyltransferase: Cabther_A1509.
Step 6: 2-Polyprenyl-6-methoxyphenol <=> 2-Methoxy-6-all-trans-polyprenyl-1,4-benzoquinol. Reaction R12658. No gene is listed for this step.
Step 7: 2-Methoxy-6-all-trans-polyprenyl-1,4-benzoquinol <=> 5-Methoxy-2-methyl-3-(all-trans-polyprenyl)benzene-1,4-diol. S-Adenosyl-L-methionine + 2-Methoxy-6-all-trans-polyprenyl-1,4-benzoquinol <=> S-Adenosyl-L-homocysteine + 5-Methoxy-2-methyl-3-(all-trans-polyprenyl)benzene-1,4-diol (R09737, EC 2.1.1.201). Catalysed by demethylmenaquinone methyltransferase / 2-methoxy-6-polyprenyl-1,4-benzoquinol methylase: Cabther_A0515.
Step 8: 5-Methoxy-2-methyl-3-(all-trans-polyprenyl)benzene-1,4-diol <=> 3-Demethylubiquinol. Reaction R12067. No gene is listed for this step.
Step 9: 3-Demethylubiquinol <=> Ubiquinol. S-Adenosyl-L-methionine + 3-Demethylubiquinol <=> S-Adenosyl-L-homocysteine + Ubiquinol (R12657, EC 2.1.1.64). Catalysed by 2-polyprenyl-6-hydroxyphenyl methylase / 3-demethylubiquinone-9 3-methyltransferase: Cabther_A1509.

## Thiamine biosynthesis, prokaryotes, AIR (+ DXP/glycine) => TMP/TPP (module M00895, partly present)
Step 1: Sulfur-carrier protein <=> Adenylyl-[sulfur-carrier protein]. Reaction R07459. No gene is listed for this step.
Step 2: Adenylyl-[sulfur-carrier protein] <=> Thiocarboxy-[sulfur-carrier protein]. Reaction R07461. No gene is listed for this step.
Step 3: New starting compound: Glycine <=> Iminoglycine. Glycine + Oxygen <=> Iminoglycine + Hydrogen peroxide (R07463, EC 1.4.3.19). Catalysed by glycine oxidase: Cabther_A1330.
Step 4: 1-Deoxy-D-xylulose 5-phosphate + Iminoglycine + Thiocarboxy-[sulfur-carrier protein] <=> 2-[(2R,5Z)-2-Carboxy-4-methylthiazol-5(2H)-ylidene]ethyl phosphate. 1-Deoxy-D-xylulose 5-phosphate + Iminoglycine + Thiocarboxy-[sulfur-carrier protein] <=> 2-[(2R,5Z)-2-Carboxy-4-methylthiazol-5(2H)-ylidene]ethyl phosphate + Sulfur-carrier protein + 2 H2O (R10247, EC 2.8.1.10). Catalysed by thiazole synthase: Cabther_A0459.
Step 5: 2-[(2R,5Z)-2-Carboxy-4-methylthiazol-5(2H)-ylidene]ethyl phosphate <=> 2-(2-Carboxy-4-methylthiazol-5-yl)ethyl phosphate. Reaction R09977. No gene is listed for this step.
Step 6: New starting compound: Aminoimidazole ribotide <=> 4-Amino-2-methyl-5-(phosphooxymethyl)pyrimidine. Aminoimidazole ribotide + S-Adenosyl-L-methionine <=> 4-Amino-2-methyl-5-(phosphooxymethyl)pyrimidine + 5'-Deoxyadenosine + L-Methionine + Formate + CO (R03472, EC 4.1.99.17). Catalysed by phosphomethylpyrimidine synthase: Cabther_A0505.
Step 7: 4-Amino-2-methyl-5-(phosphooxymethyl)pyrimidine <=> 4-Amino-5-hydroxymethyl-2-methylpyrimidine diphosphate. ATP + 4-Amino-2-methyl-5-(phosphooxymethyl)pyrimidine <=> ADP + 4-Amino-5-hydroxymethyl-2-methylpyrimidine diphosphate (R04509, EC 2.7.4.7). Catalysed by hydroxymethylpyrimidine/phosphomethylpyrimidine kinase: Cabther_A1123.
Step 8: 4-Amino-5-hydroxymethyl-2-methylpyrimidine diphosphate + 2-(2-Carboxy-4-methylthiazol-5-yl)ethyl phosphate <=> Thiamin monophosphate. 4-Amino-5-hydroxymethyl-2-methylpyrimidine diphosphate + 2-(2-Carboxy-4-methylthiazol-5-yl)ethyl phosphate <=> Thiamin monophosphate + Diphosphate + CO2 (R10712, EC 2.5.1.3). Catalysed by thiamine-phosphate pyrophosphorylase: Cabther_A0766, Cabther_A1948.
Step 9: Thiamin monophosphate <=> Thiamin diphosphate. Reaction R00617. No gene is listed for this step.

## Lysine biosynthesis, DAP aminotransferase pathway, aspartate => lysine (module M00527, partly present)
Step 1: L-Aspartate <=> 4-Phospho-L-aspartate. Reaction R00480 (Cabther_B0067, Cabther_A1842), as in step 1 of module M00017.
Step 2: 4-Phospho-L-aspartate <=> L-Aspartate 4-semialdehyde. Reaction R02291 (Cabther_A1663), as in step 2 of module M00017.
Step 3: L-Aspartate 4-semialdehyde <=> (2S,4S)-4-Hydroxy-2,3,4,5-tetrahydrodipicolinate. Reaction R10147. No gene is listed for this step.
Step 4: (2S,4S)-4-Hydroxy-2,3,4,5-tetrahydrodipicolinate <=> 2,3,4,5-Tetrahydrodipicolinate. Reaction R04198 or R04199. No gene is listed for this step.
Step 5: 2,3,4,5-Tetrahydrodipicolinate <=> LL-2,6-Diaminoheptanedioate. Reaction R07613. No gene is listed for this step.
Step 6: LL-2,6-Diaminoheptanedioate <=> meso-2,6-Diaminoheptanedioate (R02735, EC 5.1.1.7). Catalysed by diaminopimelate epimerase: Cabther_A0345.
Step 7: meso-2,6-Diaminoheptanedioate <=> L-Lysine. meso-2,6-Diaminoheptanedioate <=> L-Lysine + CO2 (R00451, EC 4.1.1.20). Catalysed by diaminopimelate decarboxylase: Cabther_A1140.

## ADP-LDmanHep biosynthesis, sedoheptulose-7P => ADP-LDmanHep (module M00064, partly present)
Step 1: Sedoheptulose 7-phosphate <=> D-glycero-beta-D-manno-Heptose 7-phosphate (R05645, EC 5.3.1.28). Catalysed by D-sedoheptulose 7-phosphate isomerase: Cabther_A1619.
Step 2: D-glycero-beta-D-manno-Heptose 7-phosphate <=> D-glycero-beta-D-manno-Heptose 1,7-bisphosphate. ATP + D-glycero-beta-D-manno-Heptose 7-phosphate <=> ADP + D-glycero-beta-D-manno-Heptose 1,7-bisphosphate (R05646, EC 2.7.1.167). Catalysed by D-glycero-beta-D-manno-heptose-7-phosphate kinase: Cabther_A0111, Cabther_A2120.
Step 3: D-glycero-beta-D-manno-Heptose 1,7-bisphosphate <=> D-glycero-beta-D-manno-Heptose 1-phosphate. D-glycero-beta-D-manno-Heptose 1,7-bisphosphate + H2O <=> D-glycero-beta-D-manno-Heptose 1-phosphate + Orthophosphate (R05647, EC 3.1.3.82). Catalysed by D-glycero-D-manno-heptose 1,7-bisphosphate phosphatase: Cabther_A1544.
Step 4: D-glycero-beta-D-manno-Heptose 1-phosphate <=> ADP-D-glycero-beta-D-manno-heptose. ATP + D-glycero-beta-D-manno-Heptose 1-phosphate <=> Diphosphate + ADP-D-glycero-beta-D-manno-heptose (R05644, EC 2.7.7.70). Catalysed by D-glycero-beta-D-manno-heptose 1-phosphate adenylyltransferase: Cabther_A0425, Cabther_A0586.
Step 5: ADP-D-glycero-beta-D-manno-heptose <=> ADP-L-glycero-beta-D-manno-heptose. Reaction R05176. No gene is listed for this step.

## Tyrosine degradation, tyrosine => homogentisate (module M00044, partly present)
Step 1: L-Tyrosine <=> 3-(4-Hydroxyphenyl)pyruvate. L-Tyrosine + 2-Oxoglutarate <=> 3-(4-Hydroxyphenyl)pyruvate + L-Glutamate (R00734, EC 2.6.1.1, 2.6.1.9). Catalysed by aspartate aminotransferase: Cabther_A2136, Cabther_A2164; histidinol-phosphate aminotransferase: Cabther_A0631.
Step 2: 3-(4-Hydroxyphenyl)pyruvate <=> Homogentisate. 3-(4-Hydroxyphenyl)pyruvate + Oxygen <=> Homogentisate + CO2 (R02521, EC 1.13.11.27). Catalysed by 4-hydroxyphenylpyruvate dioxygenase: Cabther_A2050.
Step 3: Homogentisate <=> 4-Maleylacetoacetate. Homogentisate + Oxygen <=> 4-Maleylacetoacetate (R02519, EC 1.13.11.5). Catalysed by homogentisate 1,2-dioxygenase: Cabther_A1781.
Step 4: 4-Maleylacetoacetate <=> 4-Fumarylacetoacetate. Reaction R03181. No gene is listed for this step.
Step 5: 4-Fumarylacetoacetate <=> Acetoacetate + Fumarate. Acetoacetate + Fumarate <=> 4-Fumarylacetoacetate + H2O (R01364, EC 3.7.1.2). Catalysed by fumarylacetoacetase: Cabther_B0301.

## Fatty acid biosynthesis, initiation (module M00082, partly present)
Step 1: Acetyl-CoA <=> Malonyl-CoA. ATP + Acetyl-CoA + HCO3- <=> ADP + Orthophosphate + Malonyl-CoA (R00742, EC 6.4.1.2). Catalysed by acetyl-CoA carboxylase carboxyl transferase subunit alpha: Cabther_A0290; acetyl-CoA carboxylase carboxyl transferase subunit beta: Cabther_A0523.
Step 2: Malonyl-CoA <=> Malonyl-[acyl-carrier protein]. Malonyl-CoA + Acyl-carrier protein <=> CoA + Malonyl-[acyl-carrier protein] (R01626, EC 2.3.1.39). Catalysed by [acyl-carrier-protein] S-malonyltransferase: Cabther_A1993.
Step 3: From the substrate of step 1: Acetyl-CoA <=> Acetyl-[acyl-carrier protein]. Reaction R01624. No gene is listed for this step.
Step 4: Acetyl-[acyl-carrier protein] + Malonyl-[acyl-carrier protein] <=> Acetoacetyl-[acp]. Reaction R04355 (Cabther_A1565, Cabther_A1830), as in step 1 of module M00083.
- Alternative to steps 3-4: Acetyl-CoA + Malonyl-[acyl-carrier protein] <=> Acetoacetyl-[acp]. Acetyl-CoA + Malonyl-[acyl-carrier protein] <=> Acetoacetyl-[acp] + CoA + CO2 (R10707, EC 2.3.1.180). Catalysed by 3-oxoacyl-[acyl-carrier-protein] synthase III: Cabther_A1634, Cabther_B0262.

## Molybdenum cofactor biosynthesis, GTP => molybdenum cofactor (module M00880, partly present)
Step 1: GTP <=> (8S)-3',8-Cyclo-7,8-dihydroguanosine 5'-triphosphate. GTP + S-Adenosyl-L-methionine + Reduced acceptor <=> (8S)-3',8-Cyclo-7,8-dihydroguanosine 5'-triphosphate + 5'-Deoxyadenosine + L-Methionine + Acceptor (R09394, EC 4.1.99.22). Catalysed by GTP 3',8-cyclase: Cabther_B0439.
Step 2: (8S)-3',8-Cyclo-7,8-dihydroguanosine 5'-triphosphate <=> Precursor Z. (8S)-3',8-Cyclo-7,8-dihydroguanosine 5'-triphosphate + H2O <=> Precursor Z + Diphosphate (R11372, EC 4.6.1.17). Catalysed by cyclic pyranopterin monophosphate synthase: Cabther_A0508.
Step 3: Precursor Z <=> Molybdopterin. Reaction R09395. No gene is listed for this step.
Step 4: Molybdopterin <=> Adenylated molybdopterin. ATP + Molybdopterin <=> Diphosphate + Adenylated molybdopterin (R09726, EC 2.7.7.75). Catalysed by molybdopterin adenylyltransferase: Cabther_B0808.
Step 5: Adenylated molybdopterin <=> Molybdoenzyme molybdenum cofactor. Adenylated molybdopterin + Molybdate <=> Molybdoenzyme molybdenum cofactor + AMP + H2O (R09735, EC 2.10.1.1). Catalysed by molybdopterin molybdotransferase: Cabther_A1195.

## Pyrimidine deoxyribonucleotide biosynthesis, UDP => dTTP (module M00938, partly present)
Step 1: UDP <=> dUDP. Reaction R02018 (Cabther_B0038, Cabther_B0607, Cabther_B0608), as in step 7 of module M00053.
Step 2: dUDP <=> dUTP. Reaction R02331 (Cabther_A0317), as in step 8 of module M00053.
Step 3: dUTP <=> dUMP. Reaction R02100. No gene is listed for this step.
Step 4: dUMP <=> dTMP. Reaction R02101 or R06613. No gene is listed for this step.
Step 5: dTMP <=> dTDP. ATP + dTMP <=> ADP + dTDP (R02094, EC 2.7.4.9). Catalysed by dTMP kinase: Cabther_A1095, Cabther_A2047, Cabther_A2048.
Step 6: dTDP <=> dTTP. ATP + dTDP <=> ADP + dTTP (R02093, EC 2.7.4.6). Catalysed by nucleoside-diphosphate kinase: Cabther_A0317.

## Adenine ribonucleotide degradation, AMP => Urate (module M00958, partly present)
Step 1: AMP <=> IMP. Reaction R00181. No gene is listed for this step.
Step 2: IMP <=> Inosine. IMP + H2O <=> Inosine + Orthophosphate (R01126, EC 3.1.3.5). Catalysed by 5'/3'-nucleotidase: Cabther_A0961; 5'-nucleotidase / UDP-sugar diphosphatase: Cabther_A0889.
Step 3: From the substrate of step 1: AMP <=> Adenosine. AMP + H2O <=> Adenosine + Orthophosphate (R00183, EC 3.1.3.5). Catalysed by 5'/3'-nucleotidase: Cabther_A0961; 5'-nucleotidase / UDP-sugar diphosphatase: Cabther_A0889.
Step 4: Adenosine <=> Inosine. Adenosine + H2O <=> Inosine + Ammonia (R01560, EC 3.5.4.4). Catalysed by purine-nucleoside/S-methyl-5'-thioadenosine phosphorylase / adenosine deaminase: Cabther_A1124.
Step 5: Inosine <=> Hypoxanthine. Inosine + Orthophosphate <=> Hypoxanthine + alpha-D-Ribose 1-phosphate (R01863, EC 2.4.2.1). Catalysed by purine-nucleoside phosphorylase: Cabther_A1329; purine-nucleoside/S-methyl-5'-thioadenosine phosphorylase / adenosine deaminase: Cabther_A1124.
Step 6: Hypoxanthine <=> Xanthine. Reaction R01768 or R01769. No gene is listed for this step.
Step 7: Xanthine <=> Urate. Reaction R02103 or R02107. No gene is listed for this step.

## Ornithine-ammonia cycle (module M00978, partly present)
Step 1: Ammonia <=> L-Glutamine. ATP + L-Glutamate + Ammonia <=> ADP + Orthophosphate + L-Glutamine (R00253, EC 6.3.1.2). Catalysed by glutamine synthetase: Cabther_A2003.
Step 2: L-Glutamine <=> Carbamoyl phosphate. Reaction R00575 (Cabther_A1794, Cabther_A2012), as in step 1 of module M00051.
Step 3: Carbamoyl phosphate <=> L-Citrulline. Reaction R01398. No gene is listed for this step.
Step 4: L-Citrulline <=> N-(L-Arginino)succinate. ATP + L-Citrulline + L-Aspartate <=> AMP + Diphosphate + N-(L-Arginino)succinate (R01954, EC 6.3.4.5). Catalysed by argininosuccinate synthase: Cabther_B0214.
Step 5: N-(L-Arginino)succinate <=> L-Arginine. N-(L-Arginino)succinate <=> Fumarate + L-Arginine (R01086, EC 4.3.2.1). Catalysed by argininosuccinate lyase: Cabther_B0216.
Step 6: L-Arginine <=> CO2 + Ammonia. Reaction R13308. No gene is listed for this step.

## Phenylalanine biosynthesis, chorismate => phenylpyruvate => phenylalanine (module M00024, partly present)
Step 1: Chorismate <=> Prephenate (R01715, EC 5.4.99.5). Catalysed by chorismate mutase: Cabther_A0412.
Step 2: Prephenate <=> Phenylpyruvate. Prephenate <=> Phenylpyruvate + H2O + CO2 (R01373, EC 4.2.1.51). Catalysed by prephenate dehydratase: Cabther_A2148.
Step 3: Phenylpyruvate <=> L-Phenylalanine. L-Phenylalanine + 2-Oxoglutarate <=> Phenylpyruvate + L-Glutamate (R00694, EC 2.6.1.1, 2.6.1.9). Catalysed by aspartate aminotransferase: Cabther_A2136, Cabther_A2164; histidinol-phosphate aminotransferase: Cabther_A0631.

## C10-C20 isoprenoid biosynthesis, bacteria (module M00364, partly present)
Step 1: Dimethylallyl diphosphate + Isopentenyl diphosphate <=> Geranyl diphosphate. Dimethylallyl diphosphate + Isopentenyl diphosphate <=> Diphosphate + Geranyl diphosphate (R01658, EC 2.5.1.1). Catalysed by geranylgeranyl diphosphate synthase, type I: Cabther_A0167; geranylgeranyl diphosphate synthase, type II: Cabther_A2268.
Step 2: Geranyl diphosphate + Isopentenyl diphosphate <=> trans,trans-Farnesyl diphosphate. Geranyl diphosphate + Isopentenyl diphosphate <=> Diphosphate + trans,trans-Farnesyl diphosphate (R02003, EC 2.5.1.10). Catalysed by geranylgeranyl diphosphate synthase, type I: Cabther_A0167; geranylgeranyl diphosphate synthase, type II: Cabther_A2268.
Step 3: trans,trans-Farnesyl diphosphate + Isopentenyl diphosphate <=> Geranylgeranyl diphosphate. trans,trans-Farnesyl diphosphate + Isopentenyl diphosphate <=> Diphosphate + Geranylgeranyl diphosphate (R02061, EC 2.5.1.29). Catalysed by geranylgeranyl diphosphate synthase, type I: Cabther_A0167; geranylgeranyl diphosphate synthase, type II: Cabther_A2268.

## Adenine ribonucleotide biosynthesis, IMP => ADP,ATP (module M00049, partly present)
Step 1: IMP <=> N6-(1,2-Dicarboxyethyl)-AMP. GTP + IMP + L-Aspartate <=> GDP + Orthophosphate + N6-(1,2-Dicarboxyethyl)-AMP (R01135, EC 6.3.4.4). Catalysed by adenylosuccinate synthase: Cabther_B0167.
Step 2: N6-(1,2-Dicarboxyethyl)-AMP <=> AMP. N6-(1,2-Dicarboxyethyl)-AMP <=> Fumarate + AMP (R01083, EC 4.3.2.2). Catalysed by adenylosuccinate lyase: Cabther_A1257.
Step 3: AMP => ADP. Reaction R00127 or R00333. No gene is listed for this step.
Step 4: ADP <=> ATP. ATP + NDP <=> ADP + Nucleoside triphosphate (R00331, EC 2.7.4.6). Catalysed by nucleoside-diphosphate kinase: Cabther_A0317.

## Thiamine salvage pathway, HMP/HET => TMP (module M00899, partly present)
Step 1: 5-(2-Hydroxyethyl)-4-methylthiazole <=> 4-Methyl-5-(2-phosphooxyethyl)thiazole. Reaction R04448. No gene is listed for this step.
Step 2: New starting compound: 4-Amino-5-hydroxymethyl-2-methylpyrimidine <=> 4-Amino-2-methyl-5-(phosphooxymethyl)pyrimidine. ATP + 4-Amino-5-hydroxymethyl-2-methylpyrimidine <=> ADP + 4-Amino-2-methyl-5-(phosphooxymethyl)pyrimidine (R03471, EC 2.7.1.49). Catalysed by hydroxymethylpyrimidine/phosphomethylpyrimidine kinase: Cabther_A1123.
Step 3: 4-Amino-2-methyl-5-(phosphooxymethyl)pyrimidine <=> 4-Amino-5-hydroxymethyl-2-methylpyrimidine diphosphate. Reaction R04509 (Cabther_A1123), as in step 7 of module M00895.
Step 4: 4-Amino-5-hydroxymethyl-2-methylpyrimidine diphosphate + 4-Methyl-5-(2-phosphooxyethyl)thiazole <=> Thiamin monophosphate. 4-Amino-5-hydroxymethyl-2-methylpyrimidine diphosphate + 4-Methyl-5-(2-phosphooxyethyl)thiazole <=> Diphosphate + Thiamin monophosphate (R03223, EC 2.5.1.3). Catalysed by thiamine-phosphate pyrophosphorylase: Cabther_A0766, Cabther_A1948.

## GDP-DDmanHep biosynthesis, sedoheptulose-7P => GDP-DDmanHep (module M01028, partly present)
Step 1: Sedoheptulose 7-phosphate <=> D-glycero-alpha-D-manno-Heptose 7-phosphate (R09769, EC 5.3.1.28). Catalysed by D-sedoheptulose 7-phosphate isomerase: Cabther_A1619.
Step 2: D-glycero-alpha-D-manno-Heptose 7-phosphate <=> D-glycero-alpha-D-manno-Heptose 1,7-bisphosphate. D-glycero-alpha-D-manno-Heptose 7-phosphate + ATP <=> D-glycero-alpha-D-manno-Heptose 1,7-bisphosphate + ADP (R09770, EC 2.7.1.168). Catalysed by D-glycero-alpha-D-manno-heptose-7-phosphate kinase: Cabther_A1094.
Step 3: D-glycero-alpha-D-manno-Heptose 1,7-bisphosphate <=> D-glycero-alpha-D-manno-Heptose 1-phosphate. D-glycero-alpha-D-manno-Heptose 1,7-bisphosphate + H2O <=> D-glycero-alpha-D-manno-Heptose 1-phosphate + Orthophosphate (R09771, EC 3.1.3.83). Catalysed by D-glycero-D-manno-heptose 1,7-bisphosphate phosphatase: Cabther_A1544.
Step 4: D-glycero-alpha-D-manno-Heptose 1-phosphate <=> GDP-D-glycero-alpha-D-manno-heptose. Reaction R09772. No gene is listed for this step.

## CDP-Tyv biosynthesis, Glc-1P => CDP-Par => CDP-Tyv (module M01029, partly present)
Step 1: D-Glucose 1-phosphate <=> CDP-glucose. CTP + D-Glucose 1-phosphate <=> Diphosphate + CDP-glucose (R00956, EC 2.7.7.33). Catalysed by glucose-1-phosphate cytidylyltransferase: Cabther_B0775.
Step 2: CDP-glucose <=> CDP-4-dehydro-6-deoxy-D-glucose. CDP-glucose <=> CDP-4-dehydro-6-deoxy-D-glucose + H2O (R02426, EC 4.2.1.45). Catalysed by CDP-glucose 4,6-dehydratase: Cabther_B0776.
Step 3: CDP-4-dehydro-6-deoxy-D-glucose <=> CDP-4-dehydro-3,6-dideoxy-D-glucose. Reaction R03391 or R03392. No gene is listed for this step.
Step 4: CDP-4-dehydro-3,6-dideoxy-D-glucose <=> CDP-3,6-dideoxy-D-glucose. Reaction R04265. No gene is listed for this step.
Step 5: CDP-3,6-dideoxy-D-glucose <=> CDP-3,6-dideoxy-D-mannose (R04266, EC 5.1.3.10). Catalysed by CDP-paratose 2-epimerase: Cabther_A1238, Cabther_B0600, Cabther_B0601.

## Serine biosynthesis, glycerate-3P => serine (module M00020, partly present)
Step 1: 3-Phospho-D-glycerate <=> 3-Phosphonooxypyruvate. 3-Phospho-D-glycerate + NAD+ <=> 3-Phosphonooxypyruvate + NADH + H+ (R01513, EC 1.1.1.95). Catalysed by D-3-phosphoglycerate dehydrogenase / 2-oxoglutarate reductase: Cabther_A0892.
Step 2: 3-Phosphonooxypyruvate <=> O-Phospho-L-serine. O-Phospho-L-serine + 2-Oxoglutarate <=> 3-Phosphonooxypyruvate + L-Glutamate (R04173, EC 2.6.1.52). Catalysed by phosphoserine aminotransferase: Cabther_A0876.
Step 3: O-Phospho-L-serine <=> L-Serine. Reaction R00582. No gene is listed for this step.

## Methionine degradation (module M00035, partly present)
Step 1: L-Methionine <=> S-Adenosyl-L-methionine. Orthophosphate + Diphosphate + S-Adenosyl-L-methionine <=> ATP + L-Methionine + H2O (R00177, EC 2.5.1.6). Catalysed by S-adenosylmethionine synthetase: Cabther_A0565.
Step 2: S-Adenosyl-L-methionine <=> S-Adenosyl-L-homocysteine. Reaction R04858. No gene is listed for this step.
Step 3: S-Adenosyl-L-homocysteine <=> L-Homocysteine. S-Adenosyl-L-homocysteine + H2O <=> Adenosine + L-Homocysteine (R00192, EC 3.13.2.1). Catalysed by adenosylhomocysteinase: Cabther_A0566.
Step 4: L-Serine + L-Homocysteine <=> L-Cystathionine. Reaction R01290. No gene is listed for this step.

## Propanoyl-CoA metabolism, propanoyl-CoA => succinyl-CoA (module M00741, partly present)
Step 1: Propanoyl-CoA <=> (S)-Methylmalonyl-CoA. Reaction R01859. No gene is listed for this step.
Step 2: (S)-Methylmalonyl-CoA <=> (R)-Methylmalonyl-CoA. (R)-Methylmalonyl-CoA <=> (S)-Methylmalonyl-CoA (R02765, EC 5.1.99.1). Catalysed by methylmalonyl-CoA/ethylmalonyl-CoA epimerase: Cabther_A1887.
Step 3: (R)-Methylmalonyl-CoA <=> Succinyl-CoA (R00833, EC 5.4.99.2). Catalysed by methylmalonyl-CoA mutase, N-terminal domain: Cabther_A0363, Cabther_A0560; methylmalonyl-CoA mutase, C-terminal domain: Cabther_A0059.

## Guanine ribonucleotide degradation, GMP => Urate (module M00959, partly present)
Step 1: GMP <=> Guanosine. GMP + H2O <=> Guanosine + Orthophosphate (R01227, EC 3.1.3.5). Catalysed by 5'/3'-nucleotidase: Cabther_A0961; 5'-nucleotidase / UDP-sugar diphosphatase: Cabther_A0889.
Step 2: Guanosine <=> Guanine. Guanosine + Orthophosphate <=> Guanine + alpha-D-Ribose 1-phosphate (R02147, EC 2.4.2.1). Catalysed by purine-nucleoside phosphorylase: Cabther_A1329; purine-nucleoside/S-methyl-5'-thioadenosine phosphorylase / adenosine deaminase: Cabther_A1124.
Step 3: Guanine <=> Xanthine. Reaction R01676. No gene is listed for this step.
Step 4: Xanthine <=> Urate. Reaction R02103 or R02107. No gene is listed for this step.

## UDP-Xyl/L-Ara biosynthesis, UDP-Glc => UDP-Xyl => UDP-L-Ala (module M00997, partly present)
Step 1: UDP-glucose <=> UDP-glucuronate. UDP-glucose + H2O + 2 NAD+ <=> UDP-glucuronate + 2 NADH + 2 H+ (R00286, EC 1.1.1.22). Catalysed by UDPglucose 6-dehydrogenase: Cabther_A1742.
Step 2: UDP-glucuronate <=> UDP-D-xylose. UDP-glucuronate <=> UDP-D-xylose + CO2 (R01384, EC 4.1.1.35). Catalysed by UDP-glucuronate decarboxylase: Cabther_A0395.
Step 3: UDP-D-xylose <=> UDP-L-arabinose. Reaction R01473. No gene is listed for this step.

## Zeaxanthin biosynthesis, lycopene => beta-carotene => zeaxanthin (module M01045, partly present)
Step 1: Lycopene <=> gamma-Carotene (R05341, EC 5.5.1.19). Catalysed by lycopene cyclase CruA: Cabther_A1223.
Step 2: gamma-Carotene <=> beta-Carotene (R03824, EC 5.5.1.19). Catalysed by lycopene cyclase CruA: Cabther_A1223.
Step 3: beta-Carotene => beta-Cryptoxanthin. Reaction R07558. No gene is listed for this step.
Step 4: beta-Cryptoxanthin => Zeaxanthin. Reaction R07559. No gene is listed for this step.

## Further reactions
- Malonyl-CoA <=> 3-Oxopropanoate. 3-Oxopropanoate + CoA + NADP+ <=> Malonyl-CoA + NADPH + H+ (R00740, EC 1.2.1.75). Catalysed by malonyl-CoA reductase / 3-hydroxypropionate dehydrogenase (NADP+): Cabther_B0159.
- 3-Oxopropanoate <=> 3-Hydroxypropanoate. 3-Hydroxypropanoate + NADP+ <=> 3-Oxopropanoate + NADPH + H+ (R09289, EC 1.1.1.298). Catalysed by malonyl-CoA reductase / 3-hydroxypropionate dehydrogenase (NADP+): Cabther_B0159.
- 3-Hydroxypropanoate <=> 3-Hydroxypropionyl-CoA. 3-Hydroxypropionyl-CoA + Diphosphate + AMP <=> 3-Hydroxypropanoate + CoA + ATP (R09286, EC 6.2.1.36). Catalysed by acrylyl-CoA reductase (NADPH) / 3-hydroxypropionyl-CoA dehydratase / 3-hydroxypropionyl-CoA synthetase: Cabther_B0610.
- 3-Hydroxypropionyl-CoA <=> Propenoyl-CoA. 3-Hydroxypropionyl-CoA <=> Propenoyl-CoA + H2O (R03045, EC 4.2.1.116, 4.2.1.17). Catalysed by 3-hydroxyacyl-CoA dehydrogenase / enoyl-CoA hydratase / 3-hydroxybutyryl-CoA epimerase: Cabther_B0570; acrylyl-CoA reductase (NADPH) / 3-hydroxypropionyl-CoA dehydratase / 3-hydroxypropionyl-CoA synthetase: Cabther_B0610.
- Propenoyl-CoA <=> Propanoyl-CoA. Propanoyl-CoA + NADP+ <=> Propenoyl-CoA + NADPH + H+ (R00919, EC 1.3.1.84). Catalysed by acrylyl-CoA reductase (NADPH) / 3-hydroxypropionyl-CoA dehydratase / 3-hydroxypropionyl-CoA synthetase: Cabther_B0610.
- 2-Hydroxymuconate semialdehyde <=> 2-Hydroxymuconate. 2-Hydroxymuconate semialdehyde + NAD+ + H2O <=> 2-Hydroxymuconate + NADH + H+ (R02762, EC 1.2.1.85). Catalysed by aminomuconate-semialdehyde/2-hydroxymuconate-6-semialdehyde dehydrogenase: Cabther_A0029.
- 2-Hydroxy-5-methyl-cis,cis-muconic semialdehyde <=> 2-Hydroxy-5-methyl-cis,cis-muconate. 2-Hydroxy-5-methyl-cis,cis-muconic semialdehyde + NAD+ + H2O <=> 2-Hydroxy-5-methyl-cis,cis-muconate + NADH + H+ (R05353, EC 1.2.1.85). Catalysed by aminomuconate-semialdehyde/2-hydroxymuconate-6-semialdehyde dehydrogenase: Cabther_A0029.
- 3-Oxo-OPC8-CoA <=> OPC6-CoA. OPC6-CoA + Acetyl-CoA <=> CoA + 3-Oxo-OPC8-CoA (R07891, EC 2.3.1.16). Catalysed by acetyl-CoA acyltransferase: Cabther_A1476.
- 3-Oxo-OPC6-CoA <=> OPC4-CoA. OPC4-CoA + Acetyl-CoA <=> CoA + 3-Oxo-OPC6-CoA (R07895, EC 2.3.1.16). Catalysed by acetyl-CoA acyltransferase: Cabther_A1476.
- 3-Oxo-OPC4-CoA <=> (+)-7-Isojasmonic acid CoA. (+)-7-Isojasmonic acid CoA + Acetyl-CoA <=> CoA + 3-Oxo-OPC4-CoA (R07899, EC 2.3.1.16). Catalysed by acetyl-CoA acyltransferase: Cabther_A1476.
- (2S)-Ethylmalonyl-CoA <=> (2R)-Ethylmalonyl-CoA (R09979, EC 5.1.99.1). Catalysed by methylmalonyl-CoA/ethylmalonyl-CoA epimerase: Cabther_A1887.
- 2-Oxoglutarate <=> L-Glutamate. L-Glutamate + NADP+ + H2O <=> 2-Oxoglutarate + Ammonia + NADPH + H+ (R00248, EC 1.4.1.3). Catalysed by glutamate dehydrogenase (NAD(P)+): Cabther_A2079, Cabther_B0781.
- 5'-Methylthioadenosine <=> 5-Methylthio-D-ribose. 5'-Methylthioadenosine + H2O <=> Adenine + 5-Methylthio-D-ribose (R01401, EC 3.2.2.9). Catalysed by adenosylhomocysteine nucleosidase: Cabther_B0596.
- 5'-Methylthioadenosine <=> S-Methyl-5-thio-D-ribose 1-phosphate. 5'-Methylthioadenosine + Orthophosphate <=> Adenine + S-Methyl-5-thio-D-ribose 1-phosphate (R01402, EC 2.4.2.28). Catalysed by 5'-methylthioadenosine phosphorylase: Cabther_B0614; purine-nucleoside/S-methyl-5'-thioadenosine phosphorylase / adenosine deaminase: Cabther_A1124.
- S-Methyl-5-thio-D-ribose 1-phosphate <=> S-Methyl-5-thio-D-ribulose 1-phosphate (R04420, EC 5.3.1.23). Catalysed by methylthioribose-1-phosphate isomerase: Cabther_A1541.
- Cobyrinate <=> Cob(II)yrinate a,c diamide. Cobyrinate + 2 L-Glutamine + 2 ATP + 2 H2O <=> Cob(II)yrinate a,c diamide + 2 L-Glutamate + 2 ADP + 2 Orthophosphate (R05815, EC 6.3.5.11). Catalysed by cobyrinic acid a,c-diamide synthase: Cabther_B0286.
- (S)-3-Hydroxy-3-methylglutaryl-CoA <=> (R)-Mevalonate. (R)-Mevalonate + CoA + 2 NADP+ <=> (S)-3-Hydroxy-3-methylglutaryl-CoA + 2 NADPH + 2 H+ (R02082, EC 1.1.1.34). Catalysed by hydroxymethylglutaryl-CoA reductase (NADPH): Cabther_B0332.
- trans-Anhydromevalonate 5-phosphate <=> Isopentenyl phosphate. trans-Anhydromevalonate 5-phosphate <=> Isopentenyl phosphate + CO2 (R12895, EC 4.1.1.126). Catalysed by flavin prenyltransferase: Cabther_A1714.
- (S)-3-Methyl-2-oxopentanoic acid <=> L-Isoleucine. L-Isoleucine + 2-Oxoglutarate <=> (S)-3-Methyl-2-oxopentanoic acid + L-Glutamate (R02199, EC 2.6.1.42). Catalysed by branched-chain amino acid aminotransferase: Cabther_A0668, Cabther_A1998.
- Glutaryl-CoA <=> Crotonoyl-CoA. Glutaryl-CoA + Electron-transferring flavoprotein <=> Crotonoyl-CoA + Reduced electron-transferring flavoprotein + CO2 (R02488, EC 1.3.8.6). Catalysed by glutaryl-CoA dehydrogenase: Cabther_A1054.
- 1,4-Dihydroxy-2-naphthoyl-CoA <=> 1,4-Dihydroxy-2-naphthoate. 1,4-Dihydroxy-2-naphthoyl-CoA + H2O <=> 1,4-Dihydroxy-2-naphthoate + CoA (R07262, EC 3.1.2.28). Catalysed by 1,4-dihydroxy-2-naphthoyl-CoA hydrolase: Cabther_B0331.
- 2-Phytyl-1,4-naphthoquinone <=> Demethylphylloquinol. 2-Phytyl-1,4-naphthoquinone + NADPH + H+ <=> Demethylphylloquinol + NADP+ (R11061, EC 1.6.5.12). Catalysed by demethylphylloquinone reductase: Cabther_B0793.
- Hydrogenobyrinate <=> Hydrogenobyrinate a,c diamide. Hydrogenobyrinate + 2 L-Glutamine + 2 ATP + 2 H2O <=> Hydrogenobyrinate a,c diamide + 2 Orthophosphate + 2 L-Glutamate + 2 ADP (R05224, EC 6.3.5.9). Catalysed by cobyrinic acid a,c-diamide synthase: Cabther_B0286.
- Hydrogenobyrinate a,c diamide <=> Cob(II)yrinate a,c diamide. Hydrogenobyrinate a,c diamide + Cobalt ion + ATP + H2O <=> Cob(II)yrinate a,c diamide + Orthophosphate + ADP + H+ (R05227, EC 6.6.1.2). Catalysed by cobaltochelatase CobN: Cabther_B0281.
- D-Glycerate <=> 2-Phospho-D-glycerate. D-Glycerate + ATP <=> 2-Phospho-D-glycerate + ADP (R08572, EC 2.7.1.165). Catalysed by glycerate 2-kinase: Cabther_A0246.
- 2-Phosphoglycolate <=> Glycolate. 2-Phosphoglycolate + H2O <=> Glycolate + Orthophosphate (R01334, EC 3.1.3.18). Catalysed by phosphoglycolate phosphatase: Cabther_A0359.
- Uridine <=> alpha-D-Ribose 1-phosphate. Uridine + Orthophosphate <=> Uracil + alpha-D-Ribose 1-phosphate (R01876, EC 2.4.2.2). Catalysed by pyrimidine-nucleoside phosphorylase: Cabther_A1074.
